EMBL GEMs Staphylococcus aureus subsp aureus NCTC 8325: Glycine and Serine Metabolism
Organism: Staphylococcus aureus subsp aureus NCTC 8325
8 reactions and 6 genes.
The model file names no subsystems; reactions are grouped by the subsystem or pathway that their identifiers have in BiGG, VMH, KEGG or MetaCyc, so a group may be only a fragment of its pathway.

- Nicotinamide adenine dinucleotide phosphate + D-Serine <=> 2-Aminomalonate semialdehyde + H+ + Nicotinamide adenine dinucleotide phosphate - reduced in the cytosol. D-serine dehydrogenase, encoded by YP_501238.1.
- Nicotinamide adenine dinucleotide phosphate + L-Serine <=> 2-Aminomalonate semialdehyde + H+ + Nicotinamide adenine dinucleotide phosphate - reduced in the cytosol. L-serine dehydrogenase (EC 1.1.1.276), encoded by YP_501238.1.
- L-Serine + 5,6,7,8-Tetrahydrofolate <=> Glycine + H2O + 5,10-Methylenetetrahydrofolate in the cytosol. Glycine hydroxymethyltransferase, reversible (EC 2.1.2.1), encoded by YP_500830.1.
- Acetyl-CoA + Glycine <=> L-2-Amino-3-oxobutanoate + Coenzyme A in the cytosol. Glycine C-acetyltransferase (EC 2.3.1.37), encoded by YP_499104.1.
- 3-Phospho-D-glycerate + Nicotinamide adenine dinucleotide => 3-Phosphohydroxypyruvate + H+ + Nicotinamide adenine dinucleotide - reduced in the cytosol. Phosphoglycerate dehydrogenase (EC 1.1.1.95), encoded by YP_500339.1.
- 3-Phosphohydroxypyruvate + L-Glutamate => 2-Oxoglutarate + O-Phospho-L-serine in the cytosol. Phosphoserine transaminase (EC 2.6.1.52), no gene assigned.
- L-Serine => Ammonium + Pyruvate in the cytosol. L-serine deaminase (EC 4.3.1.19), encoded by YP_501297.1 and YP_501298.1.
- Nicotinamide adenine dinucleotide + L-Threonine => L-2-Amino-3-oxobutanoate + H+ + Nicotinamide adenine dinucleotide - reduced in the cytosol. L-threonine dehydrogenase (EC 1.1.1.103), no gene assigned.

Genes: YP_501238.1, YP_500830.1, YP_499104.1, YP_500339.1, YP_501297.1, YP_501298.1